Cardiolipin Biosynthesis CL(a-13:0/i-17:0/i-17:0/a-17:0)[rac] (SMP0520576)

Organism: Mus musculus
Category: Metabolite Pathway / Metabolic

Summary:
Cardiolipin (CL) is an important component of the inner mitochondrial membrane where it constitutes about 20% of the total lipid composition. It is essential for the optimal function of numerous enzymes that are involved in mitochondrial energy metabolism (Wikipedia). Cardiolipin biosynthesis occurs mainly in the mitochondria, but there also exists an alternative synthesis route for CDP-diacylglycerol that takes place in the endoplasmic reticulum. This second route may supplement this pathway. All membrane-localized enzymes are coloured dark green in the image. First, dihydroxyacetone phosphate (or glycerone phosphate) from glycolysis is used by the cytosolic enzyme glycerol-3-phosphate dehydrogenase [NAD(+)] to synthesize sn-glycerol 3-phosphate. Second, the mitochondrial outer membrane enzyme glycerol-3-phosphate acyltransferase esterifies an acyl-group to the sn-1 position of sn-glycerol 3-phosphate to form 1-acyl-sn-glycerol 3-phosphate (lysophosphatidic acid or LPA). Third, the enzyme 1-acyl-sn-glycerol-3-phosphate acyltransferase converts LPA into phosphatidic acid (PA or 1,2-diacyl-sn-glycerol 3-phosphate) by esterifying an acyl-group to the sn-2 position of the glycerol backbone. PA is then transferred to the inner mitochondrial membrane to continue cardiolipin synthesis. Fourth, magnesium-dependent phosphatidate cytidylyltransferase catalyzes the conversion of PA into CDP-diacylglycerol. Fifth, CDP-diacylglycerol--glycerol-3-phosphate 3-phosphatidyltransferase synthesizes phosphatidylglycerophosphate (PGP). Sixth, phosphatidylglycerophosphatase and protein-tyrosine phosphatase dephosphorylates PGP to form phosphatidylglycerol (PG). Last, cardiolipin synthase catalyzes the synthesis of cardiolipin by transferring a phosphatidyl group from a second CDP-diacylglycerol to PG. It requires a divalent metal cation cofactor.

Reactions among these elements:
1. Dihydroxyacetone phosphate + NADH => Glycerol 3-phosphate + NAD; catalyst: Glycerol-3-phosphate dehydrogenase [NAD(+)], cytoplasmic (Gpd1)
2. Anteisotridecanoyl-CoA + Glycerol 3-phosphate => Coenzyme A + LysoPA(a-13:0/0:0); catalyst: Glycerol-3-phosphate acyltransferase
3. LysoPA(a-13:0/0:0) + Isoheptadecanoyl-CoA => PA(a-13:0/i-17:0) + Coenzyme A; catalyst: 1-Acyl-sn-glycerol-3-phosphate acyltransferase epsilon
4. Cytidine triphosphate + PA(a-13:0/i-17:0) => Pyrophosphate + CDP-DG(a-13:0/i-17:0); catalyst: Phosphatidate cytidylyltransferase 2
5. CDP-DG(a-13:0/i-17:0) + Glycerol 3-phosphate => PGP(a-13:0/i-17:0) + Cytidine monophosphate; catalyst: CDP-diacylglycerol--glycerol-3-phosphate 3-phosphatidyltransferase, mitochondrial

Proteins:
Glycerol-3-phosphate dehydrogenase [NAD(+)], cytoplasmic (Gpd1, P13707); Glycerol-3-phosphate dehydrogenase [NAD(+)], cytoplasmic (Gpd1, Q5DTS5); 1-Acyl-sn-glycerol-3-phosphate acyltransferase epsilon (Agpat5, Q9D1E8); 1-acyl-sn-glycerol-3-phosphate acyltransferase epsilon (Agpat5, Q8CGN6); Phosphatidate cytidylyltransferase 2 (Cds2, Q99L43); Phosphatidate cytidylyltransferase 2 (Cds2, Q6NSU1); CDP-diacylglycerol--glycerol-3-phosphate 3-phosphatidyltransferase, mitochondrial (Pgs1, Q8BHF7); CDP-diacylglycerol--glycerol-3-phosphate 3-phosphatidyltransferase, mitochondrial (Pgs1, Q8R4R7); Phosphatidylglycerophosphatase and protein-tyrosine phosphatase 1 (Ptpmt1, Q66GT5); Phosphatidylglycerophosphatase and protein-tyrosine phosphatase 1 (Ptpmt1, Q9D622); Glycerol-3-phosphate acyltransferase; Cardiolipin synthase

Genes in the diagram:
Gpam, Crls1

Metabolites:
Anteisotridecanoyl-CoA; CDP-DG(a-13:0/i-17:0); CDP-DG(i-17:0/a-17:0); Coenzyme A; Cytidine monophosphate; Cytidine triphosphate; Dihydroxyacetone phosphate; Glycerol 3-phosphate; Hydrogen Ion; Isoheptadecanoyl-CoA; LysoPA(a-13:0/0:0); NAD; NADH; PA(a-13:0/i-17:0); PG(16:0/16:0); PGP(a-13:0/i-17:0); Phosphate; Pyrophosphate; Water

References:
PMID 3027100, PMID 3755721, PMID 3015943, PMID 1721057, PMID 16682971, PMID 16141072